Nucleotide Salvage Pathway in Peptoniphilus grossensis 35 6 1
Subsystem of EMBL GEMs Peptoniphilus grossensis 35 6 1, a genome-scale metabolic model of Peptoniphilus grossensis 35 6 1. It holds 84 reactions and 34 genes.
The model file names no subsystems; reactions are grouped by the subsystem or pathway that their identifiers have in BiGG, VMH, KEGG or MetaCyc, so a group may be only a fragment of its pathway.

1. Adenylate kinase, EC 2.7.4.3
   AMP + ATP <-> 2 ADP  (cytosol)
   Genes: WP_075660087.1

2. Adentylate kinase (GTP), EC 2.7.4.4
   AMP + GTP <-> ADP + GDP  (cytosol)
   Genes: WP_075660087.1

3. ATP amine hydrolysis (spontaneous), EC 3.5.4.18
   ATP + H+ + H2O -> ITP + Ammonium  (cytosol)
   Genes: none (spontaneous)

4. Adentylate kinase (ITP)
   AMP + ITP <-> ADP + IDP  (cytosol)
   Genes: WP_075660087.1

5. Nucleoside-triphosphatase (ITP), EC 3.6.1.5
   H2O + ITP -> H+ + IDP + Phosphate  (cytosol)
   Genes: WP_075658637.1

6. Nucleoside triphosphate pyrophosphorylase (itp), EC 3.6.1.8
   H2O + ITP -> H+ + IMP + Diphosphate  (cytosol)
   Genes: WP_075658941.1 or WP_075660246.1

7. 5'-nucleotidase (IMP), EC 3.1.3.5
   H2O + IMP -> Inosine + Phosphate  (cytosol)
   Genes: WP_075659678.1

8. Purine-nucleoside phosphorylase (Inosine), EC 2.4.2.15
   Inosine + Phosphate <-> Hypoxanthine + Alpha-D-Ribose 1-phosphate  (cytosol)
   Genes: WP_075660283.1

9. Hypoxanthine dehydrogenase, EC 1.17.1.4
   H2O + Hypoxanthine + NAD+ -> H+ + NADH + Xanthine  (cytosol)
   Genes: WP_075659234.1 or WP_075659237.1 or (WP_075659237.1 and WP_075659238.1 and WP_075659239.1)

10. Purine-nucleoside phosphorylase (Xanthosine), EC 2.4.2.1
   Phosphate + Xanthosine <-> Alpha-D-Ribose 1-phosphate + Xanthine  (cytosol)
   Genes: WP_075660283.1

11. Purine-nucleoside phosphorylase (Adenosine), EC 2.4.2.1
   Adenosine + Phosphate <-> Adenine + Alpha-D-Ribose 1-phosphate  (cytosol)
   Genes: WP_075660283.1

12. Adenine deaminase, EC 3.5.4.2
   Adenine + H+ + H2O -> Hypoxanthine + Ammonium  (cytosol)
   Genes: WP_083635559.1

13. Hypoxanthine phosphoribosyltransferase (Hypoxanthine), EC 2.4.2.8
   Hypoxanthine + 5-Phospho-alpha-D-ribose 1-diphosphate -> IMP + Diphosphate  (cytosol)
   Genes: WP_075660126.1 or WP_075660252.1

14. Purine-nucleoside phosphorylase (Deoxyinosine), EC 2.4.2.4
   Deoxyinosine + Phosphate <-> 2-Deoxy-D-ribose 1-phosphate + Hypoxanthine  (cytosol)
   Genes: WP_075660283.1

15. Deoxyuridine phosphorylase, EC 2.4.2.4
   Deoxyuridine + Phosphate <-> 2-Deoxy-D-ribose 1-phosphate + Uracil  (cytosol)
   Genes: WP_075660283.1 or WP_075660284.1

16. Purine-nucleoside phosphorylase (Deoxyadenosine), EC 2.4.2.1
   Deoxyadenosine + Phosphate <-> 2-Deoxy-D-ribose 1-phosphate + Adenine  (cytosol)
   Genes: WP_075660283.1

17. Purine-nucleoside phosphorylase (Deoxyguanosine), EC 2.4.2.4
   Deoxyguanosine + Phosphate <-> 2-Deoxy-D-ribose 1-phosphate + Guanine  (cytosol)
   Genes: WP_075660283.1

18. Thymidine phosphorylase, EC 2.4.2.4
   Phosphate + Thymidine <-> 2-Deoxy-D-ribose 1-phosphate + Thymine  (cytosol)
   Genes: WP_075660284.1

19. Guanine phosphoribosyltransferase, EC 2.4.2.8
   Guanine + 5-Phospho-alpha-D-ribose 1-diphosphate -> GMP + Diphosphate  (cytosol)
   Genes: WP_075659475.1 or WP_075660126.1 or WP_075660252.1

20. Guanylate kinase (GMP:ATP), EC 2.7.4.8
   ATP + GMP <-> ADP + GDP  (cytosol)
   Genes: WP_075658619.1 or WP_075660213.1

21. 5'-nucleotidase (GMP), EC 3.1.3.5
   GMP + H2O -> Guanosine + Phosphate  (cytosol)
   Genes: WP_075659678.1 or WP_075659970.1

22. Purine-nucleoside phosphorylase (Guanosine), EC 2.4.2.15
   Guanosine + Phosphate <-> Guanine + Alpha-D-Ribose 1-phosphate  (cytosol)
   Genes: WP_075660283.1

23. Pyrimidine-nucleoside phosphorylase (uracil), EC 2.4.2.3
   Phosphate + Uridine <-> Alpha-D-Ribose 1-phosphate + Uracil  (cytosol)
   Genes: WP_075660284.1

24. Uracil phosphoribosyltransferase, EC 2.4.2.9
   5-Phospho-alpha-D-ribose 1-diphosphate + Uracil -> Diphosphate + UMP  (cytosol)
   Genes: WP_075660195.1

25. 5'-nucleotidase (UMP), EC 3.1.3.5
   H2O + UMP -> Phosphate + Uridine  (cytosol)
   Genes: WP_075659678.1 or WP_075659970.1

26. Uridine kinase  ATPUridine, EC 2.7.1.48
   ATP + Uridine -> ADP + H+ + UMP  (cytosol)
   Genes: WP_075659268.1

27. UMP kinase, EC 2.7.4.4
   ATP + UMP <-> ADP + UDP  (cytosol)
   Genes: WP_075659198.1 or WP_075660291.1

28. Uridine kinase (GTP:Uridine), EC 2.7.1.48
   GTP + Uridine -> GDP + H+ + UMP  (cytosol)
   Genes: WP_075659268.1

29. Adenine phosphoribosyltransferase, EC 2.4.2.8
   Adenine + 5-Phospho-alpha-D-ribose 1-diphosphate -> AMP + Diphosphate  (cytosol)
   Genes: WP_075659475.1

30. Xanthine dehydrogenase, EC 1.17.1.4
   H2O + NAD+ + Xanthine -> H+ + NADH + Urate  (cytosol)
   Genes: WP_075659234.1 or WP_075659237.1 or (WP_075659237.1 and WP_075659238.1 and WP_075659239.1)

31. Xanthine phosphoribosyltransferase, EC 2.4.2.8
   5-Phospho-alpha-D-ribose 1-diphosphate + Xanthine -> Diphosphate + Xanthosine 5'-phosphate  (cytosol)
   Genes: WP_075659060.1

32. 5'-nucleotidase (XMP), EC 3.1.3.5
   H2O + Xanthosine 5'-phosphate -> Phosphate + Xanthosine  (cytosol)
   Genes: WP_075659678.1 or WP_075659970.1

33. Cytosine deaminase, EC 3.5.4.1
   Cytosine + H+ + H2O -> Ammonium + Uracil  (cytosol)
   Genes: WP_083635540.1

34. Cytidylate kinase (CMP), EC 2.7.4.25
   ATP + CMP <-> ADP + CDP  (cytosol)
   Genes: WP_075660291.1

35. Ribonucleoside-diphosphate reductase (CDP), EC 1.17.4.1
   CDP + Reduced thioredoxin -> DCDP + H2O + Oxidized thioredoxin  (cytosol)
   Genes: WP_075659695.1 and WP_075659696.1

36. Cytidylate kinase (dCMP), EC 2.7.4.25
   ATP + DCMP <-> ADP + DCDP  (cytosol)
   Genes: WP_075660291.1

37. GTP amine hydrolysis (spontaneous)
   GTP + H+ + H2O -> Ammonium + XTP  (cytosol)
   Genes: none (spontaneous)

38. Nucleoside triphosphate pyrophosphorylase (xtp), EC 3.6.1.66
   H2O + XTP -> H+ + Diphosphate + Xanthosine 5'-phosphate  (cytosol)
   Genes: WP_075658941.1

39. Nucleoside-diphosphate kinase (ATP:UDP), EC 2.7.4.6
   ATP + UDP <-> ADP + UTP  (cytosol)

40. Nucleoside triphosphate pyrophosphorylase (utp), EC 3.6.1.8
   H2O + UTP -> H+ + Diphosphate + UMP  (cytosol)
   Genes: WP_075660246.1

41. Ribonucleoside triphosphate reductase  UTP, EC 1.17.4.2
   Reduced thioredoxin + UTP -> DUTP + H2O + Oxidized thioredoxin  (cytosol)
   Genes: WP_075659499.1

42. DUTP diphosphatase, EC 3.6.1.23
   DUTP + H2O -> DUMP + H+ + Diphosphate  (cytosol)
   Genes: WP_075658750.1

43. 5'-nucleotidase (dUMP), EC 3.1.3.89
   DUMP + H2O -> Deoxyuridine + Phosphate  (cytosol)
   Genes: WP_075659678.1 or WP_075659970.1

44. Deoxyuridine kinase (ATP:Deoxyuridine), EC 2.7.1.21
   ATP + Deoxyuridine -> ADP + DUMP + H+  (cytosol)
   Genes: WP_075658653.1

45. Thymidylate synthase, EC 2.1.1.45
   DUMP + 5,10-Methylenetetrahydrofolate -> 7,8-Dihydrofolate + DTMP  (cytosol)
   Genes: WP_075659450.1

46. DTMP kinase, EC 2.7.4.9
   ATP + DTMP <-> ADP + DTDP  (cytosol)
   Genes: WP_075659417.1

47. Nucleoside-diphosphate kinase (ATP:dTDP), EC 2.7.4.6
   ATP + DTDP <-> ADP + DTTP  (cytosol)

48. Nucleoside triphosphate pyrophosphorylase (dttp), EC 3.6.1.19
   DTTP + H2O -> DTMP + H+ + Diphosphate  (cytosol)
   Genes: WP_075660246.1

49. 5'-nucleotidase (dTMP), EC 3.1.3.89
   DTMP + H2O -> Phosphate + Thymidine  (cytosol)
   Genes: WP_075659678.1 or WP_075659970.1

50. Thymidine kinase (ATP:thymidine), EC 2.7.1.21
   ATP + Thymidine -> ADP + DTMP + H+  (cytosol)
   Genes: WP_075658653.1

51. Uridylate kinase (dUMP), EC 2.7.4.9
   ATP + DUMP <-> ADP + DUDP  (cytosol)
   Genes: WP_075659198.1 or WP_075659417.1 or WP_075660291.1

52. Nicotinate-nucleotide adenylyltransferase, EC 2.7.7.18
   ATP + H+ + Nicotinate D-ribonucleotide <-> Deamino-NAD+ + Diphosphate  (cytosol)
   Genes: WP_075659251.1

53. 5'-nucleotidase (CMP), EC 3.1.3.91
   CMP + H2O -> Cytidine + Phosphate  (cytosol)
   Genes: WP_075659678.1 or WP_075659970.1

54. Cytidine deaminase, EC 3.5.4.5
   Cytidine + H+ + H2O -> Ammonium + Uridine  (cytosol)
   Genes: WP_075658934.1

55. ATP:cytidine 5'-phosphotransferase, EC 2.7.1.48
   ATP + Cytidine -> ADP + CMP + H+  (cytosol)
   Genes: WP_075659268.1

56. Cytidine kinase (GTP), EC 2.7.1.48
   Cytidine + GTP -> CMP + GDP + H+  (cytosol)
   Genes: WP_075659268.1

57. 5'-nucleotidase (AMP), EC 3.1.3.5
   AMP + H2O -> Adenosine + Phosphate  (cytosol)
   Genes: WP_075659678.1 or WP_075659970.1

58. Adenosine kinase, EC 2.7.1.74
   Adenosine + ATP -> ADP + AMP + H+  (cytosol)
   Genes: WP_075660087.1

59. Nucleoside-triphosphatase (GTP), EC 3.6.5.6
   GTP + H2O -> GDP + H+ + Phosphate  (cytosol)
   Genes: WP_075658637.1

60. Nucleoside-triphosphatase (CTP), EC 3.6.1.5
   CTP + H2O -> CDP + H+ + Phosphate  (cytosol)
   Genes: WP_075658637.1

61. Nucleoside triphosphate pyrophosphorylase (gtp), EC 3.6.1.8
   GTP + H2O -> GMP + H+ + Diphosphate  (cytosol)
   Genes: WP_075660246.1

62. Nucleoside triphosphate pyrophosphorylase (ctp), EC 3.6.1.8
   CTP + H2O -> CMP + H+ + Diphosphate  (cytosol)
   Genes: WP_075660246.1

63. Nucleoside triphosphate pyrophosphorylase (atp), EC 3.6.1.8
   ATP + H2O -> AMP + H+ + Diphosphate  (cytosol)
   Genes: WP_075660246.1

64. Pyruvate kinase(2), EC 2.7.1.40
   H+ + Phosphoenolpyruvate + UDP -> Pyruvate + UTP  (cytosol)

65. Ribonucleoside-diphosphate reductase (ADP), EC 1.17.4.1
   ADP + Reduced thioredoxin -> DADP + H2O + Oxidized thioredoxin  (cytosol)
   Genes: WP_075659695.1 and WP_075659696.1

66. Deoxyadenylate kinase, EC 2.7.4.3
   ATP + DAMP <-> ADP + DADP  (cytosol)
   Genes: WP_075660087.1

67. Ribonucleoside-diphosphate reductase (ADP) (glutaredoxin)
   ADP + Glutaredoxin (reduced) -> DADP + Glutaredoxin (oxidized) + H2O  (cytosol)

68. Ribonucleoside-diphosphate reductase (GDP), EC 1.17.4.1
   GDP + Reduced thioredoxin -> DGDP + H2O + Oxidized thioredoxin  (cytosol)
   Genes: WP_075659695.1 and WP_075659696.1

69. Deoxyguanylate kinase (dGMP:ATP), EC 2.7.4.8
   ATP + DGMP <-> ADP + DGDP  (cytosol)
   Genes: WP_075658619.1 or WP_075660213.1

70. Ribonucleoside-diphosphate reductase (UDP), EC 1.17.4.1
   Reduced thioredoxin + UDP -> DUDP + H2O + Oxidized thioredoxin  (cytosol)
   Genes: WP_075659695.1 and WP_075659696.1

71. Ribonucleoside triphosphate reductase  ATP, EC 1.17.4.2
   ATP + Reduced thioredoxin -> DATP + H2O + Oxidized thioredoxin  (cytosol)
   Genes: WP_075659499.1

72. DATP amine hydrolysis (spontaneous)
   DATP + H+ + H2O -> DITP + Ammonium  (cytosol)
   Genes: none (spontaneous)

73. Nucleoside triphosphate pyrophosphorylase (ditp), EC 3.6.1.66
   DITP + H2O -> DIMP + H+ + Diphosphate  (cytosol)
   Genes: WP_075658941.1 or WP_075660246.1

74. 5'-nucleotidase (dIMP)
   DIMP + H2O -> Deoxyinosine + Phosphate  (cytosol)
   Genes: WP_075659678.1

75. Nucleoside triphosphate pyrophosphorylase (datp), EC 3.6.1.19
   DATP + H2O -> DAMP + H+ + Diphosphate  (cytosol)
   Genes: WP_075660246.1

76. 5'-nucleotidase (dAMP), EC 3.1.3.89
   DAMP + H2O -> Deoxyadenosine + Phosphate  (cytosol)
   Genes: WP_075659678.1 or WP_075659970.1

77. Ribonucleoside triphosphate reductase  GTP, EC 1.17.4.2
   GTP + Reduced thioredoxin -> DGTP + H2O + Oxidized thioredoxin  (cytosol)
   Genes: WP_075659499.1

78. Nucleoside triphosphate pyrophosphorylase (dgtp), EC 3.6.1.19
   DGTP + H2O -> DGMP + H+ + Diphosphate  (cytosol)
   Genes: WP_075660246.1

79. 5'-nucleotidase (dGMP), EC 3.1.3.89
   DGMP + H2O -> Deoxyguanosine + Phosphate  (cytosol)
   Genes: WP_075659678.1 or WP_075659970.1

80. Nucleoside triphosphate tripolyhydrolase, EC 3.1.5.1
   DGTP + H2O -> Deoxyguanosine + Inorganic triphosphate  (cytosol)
   Genes: WP_075658927.1

81. Ribonucleoside triphosphate reductase  CTP, EC 1.17.4.2
   CTP + Reduced thioredoxin -> DCTP + H2O + Oxidized thioredoxin  (cytosol)
   Genes: WP_075659499.1

82. Nucleoside triphosphate pyrophosphorylase (dctp), EC 3.6.1.65
   DCTP + H2O -> DCMP + H+ + Diphosphate  (cytosol)
   Genes: WP_075660246.1

83. 5'-nucleotidase (dCMP), EC 3.1.3.89
   DCMP + H2O -> Deoxycytidine + Phosphate  (cytosol)
   Genes: WP_075659678.1 or WP_075659970.1

84. Deoxycytidine deaminase, EC 3.5.4.5
   Deoxycytidine + H+ + H2O -> Deoxyuridine + Ammonium  (cytosol)
   Genes: WP_075658934.1